A KEGG organism pathway
Organism: Cutibacterium acnes C1 (Prokaryotes > Bacteria > Actinomycetota > Cutibacterium)
The steps and any description are KEGG's general ones. This genome's genes are matched to them by orthology.

[Genes]
  PAC1_06885: DNA helicase II [K03657; EC 5.6.2.4]
  PAC1_06910: UvrD/REP helicase [K03657; EC 5.6.2.4]
  PAC1_09030: ATP-dependent DNA helicase PcrA [K03657; EC 5.6.2.4]
  PAC1_02960: exodeoxyribonuclease VII large subunit [K03601; EC 3.1.11.6]
  PAC1_02955: exodeoxyribonuclease VII small subunit [K03602; EC 3.1.11.6]
  PAC1_08435: ssDNA-binding protein [K03111]
  PAC1_11375: ssDNA-binding protein [K03111]
  dnaE (PAC1_06015): DNA polymerase III subunit alpha [K02337; EC 2.7.7.7]
  PAC1_00010: DNA polymerase III subunit beta [K02338; EC 2.7.7.7]
  PAC1_01100: DNA polymerase III subunits gamma and tau [K02343; EC 2.7.7.7]
  PAC1_04740: DNA polymerase III subunit delta [K02340; EC 2.7.7.7]
  PAC1_01310: DNA polymerase III subunit delta' [K02341; EC 2.7.7.7]
  PAC1_03745: hypothetical protein [K02342; EC 2.7.7.7]
  PAC1_08885: putative DNA polymerase III subunit epsilon [K02342; EC 2.7.7.7]
  PAC1_08365: DNA ligase [K01972; EC 6.5.1.2]

The pathway described above: Mismatch repair - Cutibacterium acnes C1
KEGG pathway pacc03430
Class: Genetic Information Processing > Replication and repair
